One subsystem of Clostridium difficile R20291 (cgj-tang/MAMBO_MCMC_run), a genome-scale metabolic model of Clostridioides difficile R20291: 42 reactions and 8 genes.
The model file names no subsystems; reactions are grouped by the subsystem or pathway that their identifiers have in BiGG, VMH, KEGG or MetaCyc, so a group may be only a fragment of its pathway.

1. CDP-glycerol polyglycerophosphate glycerophosphotransferase
   N-Acetyl-beta-D-mannosaminyl-1,4-N-acetyl-D- glucosaminyldiphosphoundecaprenol + 45 CDPglycerol <-> 45 CMP + 45 H+ + Prenol-45n teichoic acid  (cytosol)

2. D-alanine-polyphosphoribitol ligase
   45 D-alanine + 45 ATP + Prenol-45n teichoic acid -> 45 AMP + 45 H2O + 45 Diphosphate + Prenol-45n teichoic acid-alanine substituted  (cytosol)
   Genes: 645463.20.peg.2948 [g120] and 645463.20.peg.2945 [g121] and 645463.20.peg.2946 [g122] and 645463.20.peg.2944 [g123]

3. Teichoic acid D-alanine substituted export
   Peptidoglycan polymer (n-1 subunits) + Prenol-45n teichoic acid-alanine substituted <-> glycerol teichoic acid (n=45), linked, D-ala substituted + Undecaprenyl phosphate  (cytosol)

4. Teichoic acid glucose substituted export
   Peptidoglycan polymer (n-1 subunits) + Prenol-45n teichoic acid-glucose substituted <-> glycerol teichoic acid (n=45), linked, glucose substituted + Undecaprenyl phosphate  (cytosol)

5. Teichoic acid unsubstituted export
   Peptidoglycan polymer (n-1 subunits) + Prenol-45n teichoic acid <-> glycerol teichoic acid (n=45), linked, unsubstituted + Undecaprenyl phosphate  (cytosol)

6. Polyglycerol-phosphate alpha-glucosyltransferase
   Prenol-45n teichoic acid + 45 UDPglucose <-> 45 H+ + Prenol-45n teichoic acid-glucose substituted + 45 UDP  (cytosol)

7. Hexadecanoyl(palmitoyl)-glycerol-3-phosphate O-acyltransferase
   Glycerol 3-phosphate + fa6coa,Iso-C16:0 CoA Isohexadecanoyl-CoA <-> 1-hexadecanoyl-sn-glycerol 3-phosphate + CoA  (cytosol)
   Genes: 645463.20.peg.2714 [g378] and 645463.20.peg.1092 [g379]

8. isoheptadecanoyl-UDP-glucosyltransferase (monoglucosyl)
   1,2-Diisoheptadecanoyl-sn-glycerol + UDPglucose <-> H+ + Monoglucosyl-1,2 diisoheptadecanoylglycerol + UDP  (cytosol)
   Genes: 645463.20.peg.2809 [g102]

9. isoheptadecanoyl-UDP-glucosyltransferase (diglucosyl)
   Monoglucosyl-1,2 diisoheptadecanoylglycerol + UDPglucose <-> Diglucosyl-1,2 diisoheptadecanoylglycerol + H+ + UDP  (cytosol)
   Genes: 645463.20.peg.2809 [g102]

10. isoheptadecanoyl-lipoteichoic acid synthesis (n=24), linked, unsubstituted, EC 2.7.8.12
   24 CDPglycerol + Diglucosyl-1,2 diisoheptadecanoylglycerol <-> 24 CMP + 24 H+ + Isoheptadecanoyllipoteichoic acid (n=24), linked, unsubstituted  (cytosol)

11. Isoheptadecanoyl-lipoteichoic acid synthesis n=24 linked glucose substituted
   Isoheptadecanoyllipoteichoic acid (n=24), linked, unsubstituted + 24 UDPglucose <-> 24 H+ + Isoheptadecanoyllipoteichoic acid (n=24), linked, glucose substituted + 24 UDP  (cytosol)

12. Isoheptadecanoyl-lipoteichoic acid synthesis n=24 unlinked D-alanine substituted
   24 D-alanine + 24 ATP + Isoheptadecanoyllipoteichoic acid (n=24), linked, unsubstituted -> 24 AMP + 24 H2O + Isoheptadecanoyllipoteichoic acid (n=24), linked, D-alanine substituted + 24 Diphosphate  (cytosol)
   Genes: 645463.20.peg.2948 [g120]

13. isoheptadecanoyl-lipoteichoic acid synthesis (n=24), linked, N-acetylglucosamine substituted, EC 2.7.8.-
   Isoheptadecanoyllipoteichoic acid (n=24), linked, unsubstituted + 24 UDP-N-acetyl-alpha-D-glucosamine(2-) <-> 24 H+ + Isoheptadecanoyllipoteichoic acid (n=24), linked, N-acetyl-D-glucosamine + 24 UDP  (cytosol)

14. isopentadecanoyl-UDP-glucosyltransferase (monoglucosyl)
   1,2-Diisopentadecanoyl-sn-glycerol + UDPglucose <-> H+ + Monoglucosyl-1,2 diisopentadecanoylglycerol + UDP  (cytosol)
   Genes: 645463.20.peg.2809 [g102]

15. isopentadecanoyl-UDP-glucosyltransferase (diglucosyl)
   Monoglucosyl-1,2 diisopentadecanoylglycerol + UDPglucose <-> Diglucosyl-1,2 diisopentadecanoylglycerol + H+ + UDP  (cytosol)
   Genes: 645463.20.peg.2809 [g102]

16. isotetradecanoyl-UDP-glucosyltransferase (monoglucosyl)
   1,2-Diisotetradecanoyl-sn-glycerol + UDPglucose <-> H+ + Monoglucosyl-1,2 diisotetradecanoylglycerol + UDP  (cytosol)
   Genes: 645463.20.peg.2809 [g102]

17. isotetradecanoyl-UDP-glucosyltransferase (diglucosyl)
   Monoglucosyl-1,2 diisotetradecanoylglycerol + UDPglucose <-> Diglucosyl-1,2 diisotetradecanoylglycerol + H+ + UDP  (cytosol)
   Genes: 645463.20.peg.2809 [g102]

18. isohexadecanoyl-UDP-glucosyltransferase (monoglucosyl)
   1,2-Diisohexadecanoyl-sn-glycerol + UDPglucose <-> H+ + Monoglucosyl-1,2 diisohexadecanoylglycerol + UDP  (cytosol)
   Genes: 645463.20.peg.2809 [g102]

19. isohexadecanoyl-UDP-glucosyltransferase (diglucosyl)
   Monoglucosyl-1,2 diisohexadecanoylglycerol + UDPglucose <-> Diglucosyl-1,2 diisohexadecanoylglycerol + H+ + UDP  (cytosol)
   Genes: 645463.20.peg.2809 [g102]

20. Myristoyl-UDP-glucosyltransferase monoglucosyl
   1,2-Diacyl-sn-glycerol (ditetradecanoyl, n-C14:0) + UDPglucose <-> H+ + Monoglucosyl-1,2 dimyristoylglycerol + UDP  (cytosol)
   Genes: 645463.20.peg.2809 [g102]

21. Myristoyl-UDP-glucosyltransferase diglucosyl
   Monoglucosyl-1,2 dimyristoylglycerol + UDPglucose <-> Diglucosyl-1,2 dimyristoylglycerol + H+ + UDP  (cytosol)
   Genes: 645463.20.peg.2809 [g102]

22. Peptidoglycan subunit synthesis
   Peptidoglycan polymer (n-1 subunits) + H+ + Undecaprenyl-diphospho-N-acetylmuramoyl-(N-acetylglucosamine)-L-ala-D-glu-meso-2,6-diaminopimeloyl-D-ala-D-ala -> Peptidoglycan polymer (n subunits) + CO2 + Undecaprenyl diphosphate  (cytosol)
   Genes: 645463.20.peg.778 [g595]

23. Palmitoyl-UDP-glucosyltransferase monoglucosyl
   1,2-Diacyl-sn-glycerol (dihexadecanoyl, n-C16:0) + UDPglucose <-> H+ + Monoglucosyl-1,2 dipalmitoylglycerol + UDP  (cytosol)
   Genes: 645463.20.peg.2809 [g102]

24. Palmitoyl-UDP-glucosyltransferase diglucosyl
   Monoglucosyl-1,2 dipalmitoylglycerol + UDPglucose <-> Diglucosyl-1,2 dipalmitoylglycerol + H+ + UDP  (cytosol)
   Genes: 645463.20.peg.2809 [g102]

25. Stearoyl-UDP-glucosyltransferase monoglucosyl
   1,2-Diacyl-sn-glycerol (dioctadecanoyl, n-C18:0) + UDPglucose -> H+ + Monoglucosyl-1,2 distearoylglycerol + UDP  (cytosol)
   Genes: 645463.20.peg.2809 [g102]

26. Stearoyl-UDP-glucosyltransferase diglucosyl
   Monoglucosyl-1,2 distearoylglycerol + UDPglucose -> Diglucosyl-1,2 distearoylglycerol + H+ + UDP  (cytosol)
   Genes: 645463.20.peg.2809 [g102]

27. stearoyl-lipoteichoic acid synthesis (n=24), linked, unsubstituted, EC 2.7.8.12
   24 CDPglycerol + Diglucosyl-1,2 distearoylglycerol <-> 24 CMP + 24 H+ + Stearoyllipoteichoic acid (n=24), linked, unsubstituted  (cytosol)

28. Stearoyl-lipoteichoic acsd synthesis n=24 linked glucose substituted
   Stearoyllipoteichoic acid (n=24), linked, unsubstituted + 24 UDPglucose <-> 24 H+ + Stearoyllipoteichoic acid (n=24), linked, glucose substituted + 24 UDP  (cytosol)

29. Stearoyl-lipoteichoic acid synthesis n=24 unlinked D-alanine substituted
   24 D-alanine + 24 ATP + Stearoyllipoteichoic acid (n=24), linked, unsubstituted -> 24 AMP + 24 H2O + 24 Diphosphate + Stearoyllipoteichoic acid (n=24), linked, D-alanine substituted  (cytosol)
   Genes: 645463.20.peg.2948 [g120]

30. stearoyl-lipoteichoic acid synthesis (n=24), linked, N-acetylglucosamine substituted, EC 2.7.8.-
   Stearoyllipoteichoic acid (n=24), linked, unsubstituted + 24 UDP-N-acetyl-alpha-D-glucosamine(2-) <-> 24 H+ + Stearoyllipoteichoic acid (n=24), linked, N-acetyl-D-glucosamine + 24 UDP  (cytosol)

31. Tetradecanoyl-CoA(myristoyl)-glycerol-3-phosphate O-acyltransferase
   Glycerol 3-phosphate + Tetradecanoyl-CoA (n-C14:0CoA) <-> 1-tetradecanoyl-sn-glycerol 3-phosphate + CoA  (cytosol)
   Genes: 645463.20.peg.2714 [g378] and 645463.20.peg.1092 [g379]

32. anteisoheptadecanoyl-lipoteichoic acid synthesis (n=24), linked, unsubstituted, EC 2.7.8.12
   24 CDPglycerol + Diglucosyl-1,2 dianteisoheptadecanoylglycerol <-> Anteisoheptadecanoyllipoteichoic acid (n=24), linked, unsubstituted + 24 CMP + 24 H+  (cytosol)

33. Anteisoheptadecanoyl-lipoteichoic acid synthesis n=24 linked glucose substituted
   Anteisoheptadecanoyllipoteichoic acid (n=24), linked, unsubstituted + 24 UDPglucose <-> Anteisoheptadecanoyllipoteichoic acid (n=24), linked, glucose substituted + 24 H+ + 24 UDP  (cytosol)

34. Anteisoheptadecanoyl-lipoteichoic acid synthesis n=24 unlinked D-alanine substituted
   Anteisoheptadecanoyllipoteichoic acid (n=24), linked, unsubstituted + 24 D-alanine + 24 ATP -> Anteisoheptadecanoyllipoteichoic acid (n=24), linked, D-alanine substituted + 24 AMP + 24 H2O + 24 Diphosphate  (cytosol)
   Genes: 645463.20.peg.2948 [g120]

35. anteisoheptadecanoyl-lipoteichoic acid synthesis (n=24), linked, N-acetylglucosamine substituted, EC 2.7.8.-
   Anteisoheptadecanoyllipoteichoic acid (n=24), linked, unsubstituted + 24 UDP-N-acetyl-alpha-D-glucosamine(2-) <-> Anteisoheptadecanoyllipoteichoic acid (n=24), linked, N-acetyl-D-glucosamine + 24 H+ + 24 UDP  (cytosol)

36. Myristoyl-lipoteichoic acid synthesis n=24 unlinked D-alanine substituted
   24 D-alanine + 24 ATP + Myristoyllipoteichoic acid (n=24), linked, unsubstituted -> 24 AMP + 24 H2O + Myristoyllipoteichoic acid (n=24), linked, D-alanine substituted + 24 Diphosphate  (cytosol)
   Genes: 645463.20.peg.2948 [g120]

37. Palmitoyl-lipoteichoic acid synthesis n=24 unlinked D-alanine substituted
   24 D-alanine + 24 ATP + Palmitoyllipoteichoic acid (n=24), linked, unsubstituted -> 24 AMP + 24 H2O + Palmitoyllipoteichoic acid (n=24), linked, D-alanine substituted + 24 Diphosphate  (cytosol)
   Genes: 645463.20.peg.2948 [g120]

38. Anteisopentadecanoyl-lipoteichoic acid synthesis n=24 unlinked D-alanine substituted
   Anteisopentadecanoyllipoteichoic acid (n=24), linked, unsubstituted + 24 D-alanine + 24 ATP -> Anteisopentadecanoyllipoteichoic acid (n=24), linked, D-alanine substituted + 24 AMP + 24 H2O + 24 Diphosphate  (cytosol)
   Genes: 645463.20.peg.2948 [g120]

39. Isotetradecanoyl-lipoteichoic acid synthesis n=24 unlinked D-alanine substituted
   24 D-alanine + 24 ATP + Isotetradecanoyllipoteichoic acid (n=24), linked, unsubstituted -> 24 AMP + 24 H2O + Isotetradecanoyllipoteichoic acid (n=24), linked, D-alanine substituted + 24 Diphosphate  (cytosol)
   Genes: 645463.20.peg.2948 [g120]

40. Isopentadecanoyl-lipoteichoic acid synthesis n=24 unlinked D-alanine substituted
   24 D-alanine + 24 ATP + Isopentadecanoyllipoteichoic acid (n=24), linked, unsubstituted -> 24 AMP + 24 H2O + Isopentadecanoyllipoteichoic acid (n=24), linked, D-alanine substituted + 24 Diphosphate  (cytosol)
   Genes: 645463.20.peg.2948 [g120]

41. Isohexadecanoyl-lipoteichoic acid synthesis n=24 unlinked D-alanine substituted
   24 D-alanine + 24 ATP + Isohexadecanoyllipoteichoic acid (n=24), linked, unsubstituted -> 24 AMP + 24 H2O + Isohexadecanoyllipoteichoic acid (n=24), linked, D-alanine substituted + 24 Diphosphate  (cytosol)
   Genes: 645463.20.peg.2948 [g120]

42. Minor teichoic acid synthesis (n=30)
   H2O + 30 UDP-N-acetyl-D-galactosamine(2-) + 30 UDPglucose <-> minor teichoic acid (acetylgalactosamine glucose phosphate, n=30) + 30 UDP + 30 UMP  (cytosol)

Genes: 645463.20.peg.2948, 645463.20.peg.2945, 645463.20.peg.2946, 645463.20.peg.2944, 645463.20.peg.2714, 645463.20.peg.1092, 645463.20.peg.2809, 645463.20.peg.778

Subsystem: Cell wall biosynthesis